# Biosynthesis of secondary metabolites - Proteus columbae (part 1 of 3)
KEGG pathway pcol01110
Organism: Proteus columbae (Prokaryotes > Bacteria > Enterobacteria > Proteus)
The steps and any description are KEGG's general ones. This genome's genes are matched to them by orthology.
Only part of this genome's gene assignments is listed here.
Class: Pathway map

Heme biosynthesis, plants and bacteria, glutamate => heme (module M00121, complete in this genome):
1) L-Glutamate <=> L-Glutamyl-tRNA(Glu). tRNA(Glu) + L-Glutamate + ATP <=> L-Glutamyl-tRNA(Glu) + Diphosphate + AMP (R05578, EC 6.1.1.17). Catalysed by glutamyl-tRNA synthetase: gltX (F1325_12735).
2) L-Glutamyl-tRNA(Glu) <=> (S)-4-Amino-5-oxopentanoate. L-Glutamyl-tRNA(Glu) + NADPH + H+ <=> (S)-4-Amino-5-oxopentanoate + tRNA(Glu) + NADP+ (R04109, EC 1.2.1.70). Catalysed by glutamyl-tRNA reductase: hemA (F1325_10195).
3) (S)-4-Amino-5-oxopentanoate <=> 5-Aminolevulinate. 5-Aminolevulinate <=> (S)-4-Amino-5-oxopentanoate (R02272, EC 5.4.3.8). Catalysed by glutamate-1-semialdehyde 2,1-aminomutase: hemL (F1325_03990).
4) 5-Aminolevulinate <=> Porphobilinogen. 2 5-Aminolevulinate <=> Porphobilinogen + 2 H2O (R00036, EC 4.2.1.24). Catalysed by porphobilinogen synthase: hemB (F1325_10450).
5) Porphobilinogen <=> Hydroxymethylbilane. 4 Porphobilinogen + H2O <=> Hydroxymethylbilane + 4 Ammonia (R00084, EC 2.5.1.61). Catalysed by hydroxymethylbilane synthase: hemC (F1325_01060).
6) Hydroxymethylbilane <=> Uroporphyrinogen III. Hydroxymethylbilane <=> Uroporphyrinogen III + H2O (R03165, EC 4.2.1.75). Catalysed by uroporphyrinogen-III synthase: hemD (F1325_01055).
7) Uroporphyrinogen III <=> Coproporphyrinogen III. Uroporphyrinogen III <=> Coproporphyrinogen III + 4 CO2 (R03197, EC 4.1.1.37). Catalysed by uroporphyrinogen decarboxylase: hemE (F1325_17395).
8) Coproporphyrinogen III <=> Protoporphyrinogen IX. Coproporphyrinogen III + Oxygen <=> Protoporphyrinogen IX + 2 CO2 + 2 H2O (R03220, EC 1.3.3.3). Catalysed by coproporphyrinogen III oxidase: hemF (F1325_12840). Alternatively: Coproporphyrinogen III + 2 S-Adenosyl-L-methionine <=> Protoporphyrinogen IX + 2 CO2 + 2 L-Methionine + 2 5'-Deoxyadenosine (R06895, EC 1.3.98.3). Catalysed by oxygen-independent coproporphyrinogen III oxidase: hemN (F1325_17920).
9) Protoporphyrinogen IX <=> Protoporphyrin. Protoporphyrinogen IX + 3 Quinone <=> Protoporphyrin + 3 Hydroquinone (R09489, EC 1.3.5.3). Catalysed by menaquinone-dependent protoporphyrinogen oxidase: hemG (F1325_02075).
10) Protoporphyrin <=> Heme. Protoporphyrin + Fe2+ <=> Heme + 2 H+ (R00310, EC 4.98.1.1). Catalysed by protoporphyrin/coproporphyrin ferrochelatase: F1325_14420.

Valine/isoleucine biosynthesis, pyruvate => valine / 2-oxobutanoate => isoleucine (module M00019, complete in this genome):
1) Pyruvate <=> (S)-2-Acetolactate. (S)-2-Acetolactate + CO2 <=> 2 Pyruvate (R00226, EC 2.2.1.6). Catalysed by acetolactate synthase I/II/III large subunit: F1325_00890, ilvB (F1325_01915), alsS (F1325_10240); acetolactate synthase I/III small subunit: ilvN (F1325_01920); acetolactate synthase II small subunit: ilvM (F1325_00895).
2) (S)-2-Acetolactate <=> 3-Hydroxy-3-methyl-2-oxobutanoic acid (R05071, EC 1.1.1.86). Catalysed by ketol-acid reductoisomerase: ilvC (F1325_00920).
3) 3-Hydroxy-3-methyl-2-oxobutanoic acid <=> (R)-2,3-Dihydroxy-3-methylbutanoate. (R)-2,3-Dihydroxy-3-methylbutanoate + NADP+ <=> 3-Hydroxy-3-methyl-2-oxobutanoic acid + NADPH + H+ (R04440, EC 1.1.1.86). Catalysed by ketol-acid reductoisomerase: ilvC.
Alternative to steps 2-3: (S)-2-Acetolactate => (R)-2,3-Dihydroxy-3-methylbutanoate. (R)-2,3-Dihydroxy-3-methylbutanoate + NADP+ <=> (S)-2-Acetolactate + NADPH + H+ (R04439, EC 1.1.1.86). Catalysed by ketol-acid reductoisomerase: ilvC.
4) (R)-2,3-Dihydroxy-3-methylbutanoate <=> 3-Methyl-2-oxobutanoic acid. (R)-2,3-Dihydroxy-3-methylbutanoate <=> 3-Methyl-2-oxobutanoic acid + H2O (R04441, EC 4.2.1.9). Catalysed by dihydroxy-acid dehydratase: ilvD (F1325_00905).
5) 3-Methyl-2-oxobutanoic acid <=> L-Valine. L-Valine + 2-Oxoglutarate <=> 3-Methyl-2-oxobutanoic acid + L-Glutamate (R01214, EC 2.6.1.42). Catalysed by branched-chain amino acid aminotransferase: ilvE (F1325_00900).
6) New starting compound: 2-Oxobutanoate <=> (S)-2-Aceto-2-hydroxybutanoate. Pyruvate + 2-Oxobutanoate <=> (S)-2-Aceto-2-hydroxybutanoate + CO2 (R08648, EC 2.2.1.6). Catalysed by acetolactate synthase I/II/III large subunit: F1325_00890, ilvB, alsS; acetolactate synthase I/III small subunit: ilvN; acetolactate synthase II small subunit: ilvM.
7) (S)-2-Aceto-2-hydroxybutanoate <=> (R)-3-Hydroxy-3-methyl-2-oxopentanoate (R05069, EC 1.1.1.86). Catalysed by ketol-acid reductoisomerase: ilvC.
8) (R)-3-Hydroxy-3-methyl-2-oxopentanoate <=> (R)-2,3-Dihydroxy-3-methylpentanoate. (R)-2,3-Dihydroxy-3-methylpentanoate + NADP+ <=> (R)-3-Hydroxy-3-methyl-2-oxopentanoate + NADPH + H+ (R05068, EC 1.1.1.86). Catalysed by ketol-acid reductoisomerase: ilvC.
9) (R)-2,3-Dihydroxy-3-methylpentanoate <=> (S)-3-Methyl-2-oxopentanoic acid. (R)-2,3-Dihydroxy-3-methylpentanoate <=> (S)-3-Methyl-2-oxopentanoic acid + H2O (R05070, EC 4.2.1.9). Catalysed by dihydroxy-acid dehydratase: ilvD.
10) (S)-3-Methyl-2-oxopentanoic acid <=> L-Isoleucine. L-Isoleucine + 2-Oxoglutarate <=> (S)-3-Methyl-2-oxopentanoic acid + L-Glutamate (R02199, EC 2.6.1.42). Catalysed by branched-chain amino acid aminotransferase: ilvE.

Histidine biosynthesis, PRPP => histidine (module M00026, complete in this genome):
1) 5-Phospho-alpha-D-ribose 1-diphosphate <=> 1-(5-Phospho-D-ribosyl)-ATP. 1-(5-Phospho-D-ribosyl)-ATP + Diphosphate <=> ATP + 5-Phospho-alpha-D-ribose 1-diphosphate (R01071, EC 2.4.2.17). Catalysed by ATP phosphoribosyltransferase: hisG (F1325_05780).
2) 1-(5-Phospho-D-ribosyl)-ATP <=> Phosphoribosyl-AMP. 1-(5-Phospho-D-ribosyl)-ATP + H2O <=> Phosphoribosyl-AMP + Diphosphate (R04035, EC 3.6.1.31). Catalysed by phosphoribosyl-AMP cyclohydrolase / phosphoribosyl-ATP pyrophosphohydrolase: F1325_05745.
3) Phosphoribosyl-AMP <=> 5-(5-Phospho-D-ribosylaminoformimino)-1-(5-phosphoribosyl)-imidazole-4-carboxamide. Phosphoribosyl-AMP + H2O <=> 5-(5-Phospho-D-ribosylaminoformimino)-1-(5-phosphoribosyl)-imidazole-4-carboxamide (R04037, EC 3.5.4.19). Catalysed by phosphoribosyl-AMP cyclohydrolase / phosphoribosyl-ATP pyrophosphohydrolase: F1325_05745.
4) 5-(5-Phospho-D-ribosylaminoformimino)-1-(5-phosphoribosyl)-imidazole-4-carboxamide <=> N-(5'-Phospho-D-1'-ribulosylformimino)-5-amino-1-(5''-phospho-D-ribosyl)-4-imidazolecarboxamide (R04640, EC 5.3.1.16). Catalysed by phosphoribosylformimino-5-aminoimidazole carboxamide ribotide isomerase: hisA (F1325_05755).
5) N-(5'-Phospho-D-1'-ribulosylformimino)-5-amino-1-(5''-phospho-D-ribosyl)-4-imidazolecarboxamide <=> D-erythro-1-(Imidazol-4-yl)glycerol 3-phosphate. N-(5'-Phospho-D-1'-ribulosylformimino)-5-amino-1-(5''-phospho-D-ribosyl)-4-imidazolecarboxamide + L-Glutamine <=> D-erythro-1-(Imidazol-4-yl)glycerol 3-phosphate + 1-(5'-Phosphoribosyl)-5-amino-4-imidazolecarboxamide + L-Glutamate (R04558, EC 4.3.2.10). Catalysed by imidazole glycerol-phosphate synthase subunit HisF: hisF (F1325_05750); imidazole glycerol-phosphate synthase subunit HisH: hisH (F1325_05760).
6) D-erythro-1-(Imidazol-4-yl)glycerol 3-phosphate <=> 3-(Imidazol-4-yl)-2-oxopropyl phosphate. D-erythro-1-(Imidazol-4-yl)glycerol 3-phosphate <=> 3-(Imidazol-4-yl)-2-oxopropyl phosphate + H2O (R03457, EC 4.2.1.19). Catalysed by imidazoleglycerol-phosphate dehydratase / histidinol-phosphatase: hisB (F1325_05765).
7) 3-(Imidazol-4-yl)-2-oxopropyl phosphate <=> L-Histidinol phosphate. L-Histidinol phosphate + 2-Oxoglutarate <=> 3-(Imidazol-4-yl)-2-oxopropyl phosphate + L-Glutamate (R03243, EC 2.6.1.9). Catalysed by histidinol-phosphate aminotransferase: hisC (F1325_05770), F1325_10485.
8) L-Histidinol phosphate <=> L-Histidinol. L-Histidinol phosphate + H2O <=> L-Histidinol + Orthophosphate (R03013, EC 3.1.3.15). Catalysed by imidazoleglycerol-phosphate dehydratase / histidinol-phosphatase: hisB.
9) L-Histidinol <=> L-Histidinal. L-Histidinol + NAD+ <=> L-Histidinal + NADH + H+ (R03012, EC 1.1.1.23). Catalysed by histidinol dehydrogenase: hisD (F1325_05775).
10) L-Histidinal <=> L-Histidine. L-Histidinal + H2O + NAD+ <=> L-Histidine + NADH + H+ (R01163, EC 1.1.1.23). Catalysed by histidinol dehydrogenase: hisD.

Riboflavin biosynthesis, plants and bacteria, GTP => riboflavin/FMN/FAD (module M00125, complete in this genome):
1) GTP <=> 2,5-Diamino-6-(5-phospho-D-ribosylamino)pyrimidin-4(3H)-one. GTP + 4 H2O <=> Formate + 2,5-Diamino-6-(5-phospho-D-ribosylamino)pyrimidin-4(3H)-one + 2 Orthophosphate (R00425, EC 3.5.4.25). Catalysed by GTP cyclohydrolase II: ribA (F1325_08980).
2) 2,5-Diamino-6-(5-phospho-D-ribosylamino)pyrimidin-4(3H)-one <=> 5-Amino-6-(5'-phosphoribosylamino)uracil. 2,5-Diamino-6-(5-phospho-D-ribosylamino)pyrimidin-4(3H)-one + H2O <=> 5-Amino-6-(5'-phosphoribosylamino)uracil + Ammonia (R03459, EC 3.5.4.26). Catalysed by diaminohydroxyphosphoribosylaminopyrimidine deaminase / 5-amino-6-(5-phosphoribosylamino)uracil reductase: ribD (F1325_03325).
3) 5-Amino-6-(5'-phosphoribosylamino)uracil <=> 5-Amino-6-(5'-phospho-D-ribitylamino)uracil. 5-Amino-6-(5'-phospho-D-ribitylamino)uracil + NADP+ <=> 5-Amino-6-(5'-phosphoribosylamino)uracil + NADPH + H+ (R03458, EC 1.1.1.193). Catalysed by diaminohydroxyphosphoribosylaminopyrimidine deaminase / 5-amino-6-(5-phosphoribosylamino)uracil reductase: ribD.
4) 5-Amino-6-(5'-phospho-D-ribitylamino)uracil <=> 5-Amino-6-(1-D-ribitylamino)uracil. 5-Amino-6-(5'-phospho-D-ribitylamino)uracil + H2O <=> 5-Amino-6-(1-D-ribitylamino)uracil + Orthophosphate (R07280, EC 3.1.3.104). Catalysed by FMN hydrolase / 5-amino-6-(5-phospho-D-ribitylamino)uracil phosphatase: yigB (F1325_01095).
5) New starting compound: D-Ribulose 5-phosphate <=> L-3,4-Dihydroxybutan-2-one 4-phosphate. D-Ribulose 5-phosphate <=> L-3,4-Dihydroxybutan-2-one 4-phosphate + Formate (R07281, EC 4.1.99.12). Catalysed by 3,4-dihydroxy 2-butanone 4-phosphate synthase: ribB (F1325_15210).
6) 5-Amino-6-(1-D-ribitylamino)uracil + L-3,4-Dihydroxybutan-2-one 4-phosphate <=> 6,7-Dimethyl-8-(D-ribityl)lumazine. 5-Amino-6-(1-D-ribitylamino)uracil + L-3,4-Dihydroxybutan-2-one 4-phosphate <=> 6,7-Dimethyl-8-(D-ribityl)lumazine + 2 H2O + Orthophosphate (R04457, EC 2.5.1.78). Catalysed by 6,7-dimethyl-8-ribityllumazine synthase: ribE (F1325_03330).
7) 6,7-Dimethyl-8-(D-ribityl)lumazine <=> Riboflavin. 2 6,7-Dimethyl-8-(D-ribityl)lumazine <=> Riboflavin + 5-Amino-6-(1-D-ribitylamino)uracil (R00066, EC 2.5.1.9). Catalysed by riboflavin synthase: F1325_08590.
8) Riboflavin <=> FMN. ATP + Riboflavin <=> ADP + FMN (R00549, EC 2.7.1.26). Catalysed by riboflavin kinase / FMN adenylyltransferase: ribF (F1325_03035).
9) FMN <=> FAD. ATP + FMN <=> Diphosphate + FAD (R00161, EC 2.7.7.2). Catalysed by riboflavin kinase / FMN adenylyltransferase: ribF.

Menaquinone biosynthesis, chorismate (+ polyprenyl-PP) => menaquinol (module M00116, complete in this genome):
1) Chorismate <=> Isochorismate (R01717, EC 5.4.4.2). Catalysed by menaquinone-specific isochorismate synthase: F1325_12335.
2) Isochorismate <=> 2-Succinyl-5-enolpyruvyl-6-hydroxy-3-cyclohexene-1-carboxylate. Isochorismate + 2-Oxoglutarate <=> 2-Succinyl-5-enolpyruvyl-6-hydroxy-3-cyclohexene-1-carboxylate + CO2 (R08165, EC 2.2.1.9). Catalysed by 2-succinyl-5-enolpyruvyl-6-hydroxy-3-cyclohexene-1-carboxylate synthase: menD (F1325_12330).
3) 2-Succinyl-5-enolpyruvyl-6-hydroxy-3-cyclohexene-1-carboxylate <=> (1R,6R)-6-Hydroxy-2-succinylcyclohexa-2,4-diene-1-carboxylate. 2-Succinyl-5-enolpyruvyl-6-hydroxy-3-cyclohexene-1-carboxylate <=> (1R,6R)-6-Hydroxy-2-succinylcyclohexa-2,4-diene-1-carboxylate + Pyruvate (R08166, EC 4.2.99.20). Catalysed by 2-succinyl-6-hydroxy-2,4-cyclohexadiene-1-carboxylate synthase: menH (F1325_12325).
4) (1R,6R)-6-Hydroxy-2-succinylcyclohexa-2,4-diene-1-carboxylate <=> 2-Succinylbenzoate. 2-Succinylbenzoate + H2O <=> (1R,6R)-6-Hydroxy-2-succinylcyclohexa-2,4-diene-1-carboxylate (R04031, EC 4.2.1.113). Catalysed by o-succinylbenzoate synthase: menC (F1325_12315).
5) 2-Succinylbenzoate <=> 2-Succinylbenzoyl-CoA. ATP + 2-Succinylbenzoate + CoA <=> AMP + Diphosphate + 2-Succinylbenzoyl-CoA (R04030, EC 6.2.1.26). Catalysed by o-succinylbenzoate---CoA ligase: menE (F1325_12310).
6) 2-Succinylbenzoyl-CoA <=> 1,4-Dihydroxy-2-naphthoyl-CoA. 2-Succinylbenzoyl-CoA <=> 1,4-Dihydroxy-2-naphthoyl-CoA + H2O (R07263, EC 4.1.3.36). Catalysed by naphthoate synthase: menB (F1325_12320).
7) 1,4-Dihydroxy-2-naphthoyl-CoA <=> 1,4-Dihydroxy-2-naphthoate. 1,4-Dihydroxy-2-naphthoyl-CoA + H2O <=> 1,4-Dihydroxy-2-naphthoate + CoA (R07262, EC 3.1.2.28). Catalysed by 1,4-dihydroxy-2-naphthoyl-CoA hydrolase: menI (F1325_08500).
8) 1,4-Dihydroxy-2-naphthoate + all-trans-Polyprenyl diphosphate <=> Demethylmenaquinol. all-trans-Polyprenyl diphosphate + 1,4-Dihydroxy-2-naphthoate <=> Demethylmenaquinol + Diphosphate + CO2 (R10757, EC 2.5.1.74). Catalysed by 1,4-dihydroxy-2-naphthoate polyprenyltransferase: F1325_00400.
9) Demethylmenaquinol <=> Menaquinol. Demethylmenaquinol + S-Adenosyl-L-methionine <=> Menaquinol + S-Adenosyl-L-homocysteine (R09736, EC 2.1.1.163). Catalysed by demethylmenaquinone methyltransferase / 2-methoxy-6-polyprenyl-1,4-benzoquinol methylase: ubiE (F1325_02000).

Ubiquinone biosynthesis, prokaryotes, chorismate (+ polyprenyl-PP) => ubiquinol (module M00117, complete in this genome):
1) Chorismate <=> 4-Hydroxybenzoate. 4-Hydroxybenzoate + Pyruvate <=> Chorismate (R01302, EC 4.1.3.40). Catalysed by chorismate lyase: ubiC (F1325_17265).
2) 4-Hydroxybenzoate + all-trans-Polyprenyl diphosphate <=> 4-Hydroxy-3-polyprenylbenzoate. all-trans-Polyprenyl diphosphate + 4-Hydroxybenzoate <=> 4-Hydroxy-3-polyprenylbenzoate + Diphosphate (R05000, EC 2.5.1.39). Catalysed by 4-hydroxybenzoate polyprenyltransferase: F1325_17260.
3) 4-Hydroxy-3-polyprenylbenzoate <=> 2-Polyprenylphenol. 2-Polyprenylphenol + CO2 <=> 4-Hydroxy-3-polyprenylbenzoate (R04985, EC 4.1.1.98). Catalysed by 4-hydroxy-3-polyprenylbenzoate decarboxylase: ubiD (F1325_02040); flavin prenyltransferase: F1325_12515.
4) 2-Polyprenylphenol <=> 2-Polyprenyl-6-hydroxyphenol. 2-Polyprenylphenol + NADPH + H+ + Oxygen <=> 2-Polyprenyl-6-hydroxyphenol + NADP+ + H2O (R08768, EC 1.14.13.240). Catalysed by 2-polyprenylphenol 6-hydroxylase: ubiI (F1325_13515).
5) 2-Polyprenyl-6-hydroxyphenol <=> 2-Polyprenyl-6-methoxyphenol. 2-Polyprenyl-6-hydroxyphenol + S-Adenosyl-L-methionine <=> 2-Polyprenyl-6-methoxyphenol + S-Adenosyl-L-homocysteine (R08769, EC 2.1.1.222). Catalysed by 2-polyprenyl-6-hydroxyphenyl methylase / 3-demethylubiquinone-9 3-methyltransferase: ubiG (F1325_12265).
6) 2-Polyprenyl-6-methoxyphenol <=> 2-Methoxy-6-all-trans-polyprenyl-1,4-benzoquinol. 2-Polyprenyl-6-methoxyphenol + Oxygen <=> 2-Methoxy-6-all-trans-polyprenyl-1,4-benzoquinol + H2O (R12658, EC 1.14.13.-). Catalysed by 2-octaprenyl-6-methoxyphenol hydroxylase: ubiH (F1325_13520).
7) 2-Methoxy-6-all-trans-polyprenyl-1,4-benzoquinol <=> 5-Methoxy-2-methyl-3-(all-trans-polyprenyl)benzene-1,4-diol. S-Adenosyl-L-methionine + 2-Methoxy-6-all-trans-polyprenyl-1,4-benzoquinol <=> S-Adenosyl-L-homocysteine + 5-Methoxy-2-methyl-3-(all-trans-polyprenyl)benzene-1,4-diol (R09737, EC 2.1.1.201). Catalysed by demethylmenaquinone methyltransferase / 2-methoxy-6-polyprenyl-1,4-benzoquinol methylase: ubiE.
8) 5-Methoxy-2-methyl-3-(all-trans-polyprenyl)benzene-1,4-diol <=> 3-Demethylubiquinol. 5-Methoxy-2-methyl-3-(all-trans-polyprenyl)benzene-1,4-diol + Reduced acceptor + Oxygen <=> 3-Demethylubiquinol + Acceptor + H2O (R12067, EC 1.14.99.60). Catalysed by 3-demethoxyubiquinol 3-hydroxylase: ubiF (F1325_05035).
9) 3-Demethylubiquinol <=> Ubiquinol. S-Adenosyl-L-methionine + 3-Demethylubiquinol <=> S-Adenosyl-L-homocysteine + Ubiquinol (R12657, EC 2.1.1.64). Catalysed by 2-polyprenyl-6-hydroxyphenyl methylase / 3-demethylubiquinone-9 3-methyltransferase: ubiG.

C5 isoprenoid biosynthesis, non-mevalonate pathway (module M00096, complete in this genome):
1) D-Glyceraldehyde 3-phosphate + Pyruvate <=> 1-Deoxy-D-xylulose 5-phosphate. Pyruvate + D-Glyceraldehyde 3-phosphate <=> 1-Deoxy-D-xylulose 5-phosphate + CO2 (R05636, EC 2.2.1.7). Catalysed by 1-deoxy-D-xylulose-5-phosphate synthase: F1325_03390.
2) 1-Deoxy-D-xylulose 5-phosphate <=> 2-C-Methyl-D-erythritol 4-phosphate. 2-C-Methyl-D-erythritol 4-phosphate + NADP+ <=> 1-Deoxy-D-xylulose 5-phosphate + NADPH + H+ (R05688, EC 1.1.1.267). Catalysed by 1-deoxy-D-xylulose-5-phosphate reductoisomerase: ispC (F1325_14845).
3) 2-C-Methyl-D-erythritol 4-phosphate <=> 4-(Cytidine 5'-diphospho)-2-C-methyl-D-erythritol. 2-C-Methyl-D-erythritol 4-phosphate + CTP <=> 4-(Cytidine 5'-diphospho)-2-C-methyl-D-erythritol + Diphosphate (R05633, EC 2.7.7.60). Catalysed by 2-C-methyl-D-erythritol 4-phosphate cytidylyltransferase: ispD (F1325_14625).
4) 4-(Cytidine 5'-diphospho)-2-C-methyl-D-erythritol <=> 2-Phospho-4-(cytidine 5'-diphospho)-2-C-methyl-D-erythritol. 4-(Cytidine 5'-diphospho)-2-C-methyl-D-erythritol + ATP <=> 2-Phospho-4-(cytidine 5'-diphospho)-2-C-methyl-D-erythritol + ADP (R05634, EC 2.7.1.148). Catalysed by 4-diphosphocytidyl-2-C-methyl-D-erythritol kinase: ispE (F1325_10205).
5) 2-Phospho-4-(cytidine 5'-diphospho)-2-C-methyl-D-erythritol <=> 2-C-Methyl-D-erythritol 2,4-cyclodiphosphate. 2-Phospho-4-(cytidine 5'-diphospho)-2-C-methyl-D-erythritol <=> 2-C-Methyl-D-erythritol 2,4-cyclodiphosphate + CMP (R05637, EC 4.6.1.12). Catalysed by 2-C-methyl-D-erythritol 2,4-cyclodiphosphate synthase: ispF (F1325_14620).
6) 2-C-Methyl-D-erythritol 2,4-cyclodiphosphate <=> 1-Hydroxy-2-methyl-2-butenyl 4-diphosphate. 2-C-Methyl-D-erythritol 2,4-cyclodiphosphate + 2 Reduced ferredoxin <=> 1-Hydroxy-2-methyl-2-butenyl 4-diphosphate + H2O + 2 Oxidized ferredoxin (R08689, EC 1.17.7.1). Catalysed by (E)-4-hydroxy-3-methylbut-2-enyl-diphosphate synthase: ispG (F1325_12885). Alternatively: 1-Hydroxy-2-methyl-2-butenyl 4-diphosphate + H2O + Oxidized flavodoxin <=> 2-C-Methyl-D-erythritol 2,4-cyclodiphosphate + Reduced flavodoxin (R10859, EC 1.17.7.3). Catalysed by (E)-4-hydroxy-3-methylbut-2-enyl-diphosphate synthase: ispG.
7) 1-Hydroxy-2-methyl-2-butenyl 4-diphosphate <=> Isopentenyl diphosphate. 1-Hydroxy-2-methyl-2-butenyl 4-diphosphate + 2 Reduced ferredoxin + 2 H+ <=> Isopentenyl diphosphate + 2 Oxidized ferredoxin + H2O (R05884, EC 1.17.7.4). Catalysed by 4-hydroxy-3-methylbut-2-en-1-yl diphosphate reductase: ispH (F1325_03055).
8) Isopentenyl diphosphate <=> Dimethylallyl diphosphate (R01123, EC 5.3.3.2). Catalysed by isopentenyl-diphosphate Delta-isomerase: F1325_17335.

Siroheme biosynthesis, glutamyl-tRNA => siroheme (module M00846, complete in this genome):
1) L-Glutamyl-tRNA(Glu) <=> (S)-4-Amino-5-oxopentanoate. Reaction R04109 (hemA), as in step 2 of module M00121.
2) (S)-4-Amino-5-oxopentanoate <=> 5-Aminolevulinate. Reaction R02272 (hemL), as in step 3 of module M00121.
3) 5-Aminolevulinate <=> Porphobilinogen. Reaction R00036 (hemB), as in step 4 of module M00121.
4) Porphobilinogen <=> Hydroxymethylbilane. Reaction R00084 (hemC), as in step 5 of module M00121.
5) Hydroxymethylbilane <=> Uroporphyrinogen III. Reaction R03165 (hemD), as in step 6 of module M00121.
6) Uroporphyrinogen III <=> Precorrin 2. 2 S-Adenosyl-L-methionine + Uroporphyrinogen III <=> 2 S-Adenosyl-L-homocysteine + Precorrin 2 (R03194, EC 2.1.1.107). Catalysed by uroporphyrin-III C-methyltransferase / precorrin-2 dehydrogenase / sirohydrochlorin ferrochelatase: cobA (F1325_10520), cobA (F1325_14650); uroporphyrin-III C-methyltransferase: hemX (F1325_01050).
7) Precorrin 2 <=> Sirohydrochlorin. Precorrin 2 + NAD+ <=> Sirohydrochlorin + NADH + H+ (R03947, EC 1.3.1.76). Catalysed by uroporphyrin-III C-methyltransferase / precorrin-2 dehydrogenase / sirohydrochlorin ferrochelatase: cobA.
8) Sirohydrochlorin <=> Siroheme. Siroheme + 2 H+ <=> Fe2+ + Sirohydrochlorin (R02864, EC 4.99.1.4). Catalysed by uroporphyrin-III C-methyltransferase / precorrin-2 dehydrogenase / sirohydrochlorin ferrochelatase: cobA.

Shikimate pathway, phosphoenolpyruvate + erythrose-4P => chorismate (module M00022, complete in this genome):
1) Phosphoenolpyruvate + D-Erythrose 4-phosphate <=> 2-Dehydro-3-deoxy-D-arabino-heptonate 7-phosphate. Phosphoenolpyruvate + D-Erythrose 4-phosphate + H2O <=> 2-Dehydro-3-deoxy-D-arabino-heptonate 7-phosphate + Orthophosphate (R01826, EC 2.5.1.54). Catalysed by 3-deoxy-7-phosphoheptulonate synthase: F1325_04705, aroG (F1325_05350), F1325_08475.
2) 2-Dehydro-3-deoxy-D-arabino-heptonate 7-phosphate <=> 3-Dehydroquinate. 2-Dehydro-3-deoxy-D-arabino-heptonate 7-phosphate <=> 3-Dehydroquinate + Orthophosphate (R03083, EC 4.2.3.4). Catalysed by 3-dehydroquinate synthase: aroB (F1325_18700).
3) 3-Dehydroquinate <=> 3-Dehydroshikimate. 3-Dehydroquinate <=> 3-Dehydroshikimate + H2O (R03084, EC 4.2.1.10). Catalysed by 3-dehydroquinate dehydratase II: aroQ (F1325_02500).
4) 3-Dehydroshikimate <=> Shikimate. Shikimate + NADP+ <=> 3-Dehydroshikimate + NADPH + H+ (R02413, EC 1.1.1.25). Catalysed by shikimate dehydrogenase: aroE (F1325_00825).
5) Shikimate <=> Shikimate 3-phosphate. ATP + Shikimate <=> ADP + Shikimate 3-phosphate (R02412, EC 2.7.1.71). Catalysed by shikimate kinase: aroL (F1325_04595), aroK (F1325_18695).
6) Shikimate 3-phosphate <=> 5-O-(1-Carboxyvinyl)-3-phosphoshikimate. Phosphoenolpyruvate + Shikimate 3-phosphate <=> Orthophosphate + 5-O-(1-Carboxyvinyl)-3-phosphoshikimate (R03460, EC 2.5.1.19). Catalysed by 3-phosphoshikimate 1-carboxyvinyltransferase: aroA (F1325_06030).
7) 5-O-(1-Carboxyvinyl)-3-phosphoshikimate <=> Chorismate. 5-O-(1-Carboxyvinyl)-3-phosphoshikimate <=> Chorismate + Orthophosphate (R01714, EC 4.2.3.5). Catalysed by chorismate synthase: aroC (F1325_12610).

Tryptophan biosynthesis, chorismate => tryptophan (module M00023, complete in this genome):
1) Chorismate <=> Anthranilate. Chorismate + Ammonia <=> Anthranilate + Pyruvate + H2O (R00985, EC 4.1.3.27). Catalysed by anthranilate synthase component I: F1325_08910; anthranilate synthase component II: F1325_08905. Alternatively: Chorismate + L-Glutamine <=> Anthranilate + Pyruvate + L-Glutamate (R00986, EC 4.1.3.27). Catalysed by anthranilate synthase component I: F1325_08910; anthranilate synthase component II: F1325_08905.
2) Anthranilate <=> N-(5-Phospho-D-ribosyl)anthranilate. N-(5-Phospho-D-ribosyl)anthranilate + Diphosphate <=> Anthranilate + 5-Phospho-alpha-D-ribose 1-diphosphate (R01073, EC 2.4.2.18). Catalysed by anthranilate phosphoribosyltransferase: trpD (F1325_08900).
3) N-(5-Phospho-D-ribosyl)anthranilate <=> 1-(2-Carboxyphenylamino)-1-deoxy-D-ribulose 5-phosphate (R03509, EC 5.3.1.24). Catalysed by indole-3-glycerol phosphate synthase / phosphoribosylanthranilate isomerase: trpCF (F1325_08895).
4) 1-(2-Carboxyphenylamino)-1-deoxy-D-ribulose 5-phosphate <=> Indoleglycerol phosphate. 1-(2-Carboxyphenylamino)-1-deoxy-D-ribulose 5-phosphate <=> Indoleglycerol phosphate + CO2 + H2O (R03508, EC 4.1.1.48). Catalysed by indole-3-glycerol phosphate synthase / phosphoribosylanthranilate isomerase: trpCF.
5) Indoleglycerol phosphate <=> L-Tryptophan. L-Serine + Indoleglycerol phosphate <=> L-Tryptophan + D-Glyceraldehyde 3-phosphate + H2O (R02722, EC 4.2.1.20). Catalysed by tryptophan synthase alpha chain: trpA (F1325_08885); tryptophan synthase beta chain: trpB (F1325_08890).

Glyoxylate cycle (module M00012, complete in this genome):
1) Acetyl-CoA + Oxaloacetate <=> Citrate. Citrate + CoA <=> Acetyl-CoA + H2O + Oxaloacetate (R00351, EC 2.3.3.1). Catalysed by citrate synthase: F1325_05215.
2) Citrate <=> cis-Aconitate. Citrate <=> cis-Aconitate + H2O (R01325, EC 4.2.1.3). Catalysed by aconitate hydratase: acnA (F1325_08970); aconitate hydratase 2 / 2-methylisocitrate dehydratase: acnB (F1325_13600).
3) cis-Aconitate <=> Isocitrate. Isocitrate <=> cis-Aconitate + H2O (R01900, EC 4.2.1.3). Catalysed by aconitate hydratase: acnA; aconitate hydratase 2 / 2-methylisocitrate dehydratase: acnB.
4) Isocitrate <=> Glyoxylate. Isocitrate <=> Succinate + Glyoxylate (R00479, EC 4.1.3.1). Catalysed by isocitrate/methylisocitrate lyase: aceA (F1325_17315).
5) Acetyl-CoA + Glyoxylate <=> (S)-Malate. (S)-Malate + CoA <=> Acetyl-CoA + H2O + Glyoxylate (R00472, EC 2.3.3.9). Catalysed by malate synthase: aceB (F1325_17320).
6) (S)-Malate <=> Oxaloacetate. (S)-Malate + NAD+ <=> Oxaloacetate + NADH + H+ (R00342, EC 1.1.1.37). Catalysed by malate dehydrogenase: mdh (F1325_01380).

Threonine biosynthesis, aspartate => homoserine => threonine (module M00018, complete in this genome):
1) L-Aspartate <=> 4-Phospho-L-aspartate. ATP + L-Aspartate <=> ADP + 4-Phospho-L-aspartate (R00480, EC 2.7.2.4). Catalysed by aspartate kinase: lysC (F1325_17275); bifunctional aspartokinase / homoserine dehydrogenase 1: thrA (F1325_02945); bifunctional aspartokinase / homoserine dehydrogenase 2: F1325_00450.
2) 4-Phospho-L-aspartate <=> L-Aspartate 4-semialdehyde. L-Aspartate 4-semialdehyde + Orthophosphate + NADP+ <=> 4-Phospho-L-aspartate + NADPH + H+ (R02291, EC 1.2.1.11). Catalysed by aspartate-semialdehyde dehydrogenase: asd (F1325_00035).
3) L-Aspartate 4-semialdehyde <=> L-Homoserine. L-Homoserine + NAD+ <=> L-Aspartate 4-semialdehyde + NADH + H+ (R01773, EC 1.1.1.3). Catalysed by bifunctional aspartokinase / homoserine dehydrogenase 1: thrA; bifunctional aspartokinase / homoserine dehydrogenase 2: F1325_00450. Alternatively: L-Homoserine + NADP+ <=> L-Aspartate 4-semialdehyde + NADPH + H+ (R01775, EC 1.1.1.3). Catalysed by bifunctional aspartokinase / homoserine dehydrogenase 1: thrA; bifunctional aspartokinase / homoserine dehydrogenase 2: F1325_00450.
